Nicotinate and nicotinamide metabolism in Acinetobacter nosocomialis M2
Subsystem of 1343071.3 (emmamglass/ProbioticsAndWomensHealth), a genome-scale metabolic model of Acinetobacter nosocomialis M2. It holds 18 reactions and 34 genes.
The model file names no subsystems; reactions are grouped by the subsystem or pathway that their identifiers have in BiGG, VMH, KEGG or MetaCyc, so a group may be only a fragment of its pathway.
The model names genes by KEGG entries, such as dku:Desku_3124. These are probably homologs, not this organism's own genes.

reaction | equation | compartment | EC | gene rule | PMID
Methylitaconate delta2-delta3-isomerase | Methylitaconate <-> Dimethylmaleic acid | cytosol | 5.3.3.6 | dku:Desku_3124 | -
L-aspartate:NADP+ oxidoreductase (deaminating) | NADP + L-Aspartate <-> Iminoaspartate + NADPH + H+ | cytosol | 1.4.1.21 | ldn:H9L06_04415 or acb:A1S_0956 | -
L-aspartate:NAD+ oxidoreductase (deaminating) | NAD + L-Aspartate <-> NADH + H+ + Iminoaspartate | cytosol | 1.4.1.21 | ldn:H9L06_04415 or acb:A1S_0956 | -
Quinolinate Synthase | Glycerone-phosphate + Iminoaspartate -> 2 H2O + Phosphate + H+ + Quinolinate | cytosol | 2.5.1.72 | saga:M5M_19155 or ano:RR32_14760 | -
Nicotinamidase | Nicotinamide + H2O <-> Niacin + NH3 | cytosol | 3.5.1.19, 3.5.1.4 | buf:D8682_24860 or ano:RR32_00305 | -
Nicotinate Phosphoribosyltransferase | PPi + Nicotinate ribonucleotide <-> PRPP + Niacin | cytosol | 2.4.2.11 | ano:RR32_00495 or aaxa:NCTC10138_01451 | -
Nicotinamide-D-Ribonucleotide:Diphosphate Phospho-Alpha-D-Ribosyltransferase | PRPP + Nicotinamide -> PPi + Nicotinamide ribonucleotide | cytosol | 2.4.2.12 | acb:A1S_1780 | -
Nicotinamide ribonucleotide phosphohydrolase | Nicotinamide ribonucleotide + H2O <-> N-Ribosylnicotinamide + Phosphate | cytosol | 3.1.3.5 | bana:BARAN1_0251 or ano:RR32_08015 or nae:BHE16_06235 or ano:RR32_05465 or ano:RR32_09130 or spkc:KC8_05760 or pta:HPL003_13655 | -
Atp:Nicotinamide-Nucleotide Adenylyltransferase, Nucleus | ATP + Nicotinamide ribonucleotide <-> NAD + PPi | cytosol | 2.7.7.1, 2.7.7.18 | ano:RR32_04895 or gdj:Gdia_1083 | -
Nicotinamide-D-ribonucleotide amidohydrolase | H2O + Nicotinamide ribonucleotide <-> NH3 + Nicotinate ribonucleotide | cytosol | 3.5.1.42 | ano:RR32_10995 or ano:RR32_12385 | -
Nicotinate D-ribonucleotide phosphohydrolase | Nicotinate ribonucleotide + H2O -> Nicotinate D-ribonucleoside + Phosphate | cytosol | 3.1.3.5 | bana:BARAN1_0251 or ano:RR32_08015 or nae:BHE16_06235 or ano:RR32_05465 or ano:RR32_09130 or spkc:KC8_05760 or pta:HPL003_13655 | -
Atp:Nicotinamide-Nucleotide Adenylyltransferase, Nucleus | ATP + Nicotinate ribonucleotide -> PPi + Deamido-NAD | cytosol | 2.7.7.1, 2.7.7.18 | ano:RR32_04895 or gdj:Gdia_1083 | -
Nad(+) Synthase (Glutamine-Hydrolysing) | Deamido-NAD + H2O + ATP + L-Glutamine -> AMP + NAD + PPi + L-Glutamate + 2 H+ | cytosol | 6.3.5.1 | lhk:LHK_01269 or acc:BDGL_000124 | -
Deamino-NAD+ nucleotidohydrolase | H2O + Deamido-NAD <-> AMP + 2 H+ + Nicotinate ribonucleotide | cytosol | 3.6.1.22, 3.6.1.9 | ano:RR32_12865 or hco:LOKO_01610 or pali:A3K91_0149 or ano:RR32_03680 or vbo:CKY39_26380 | -
Nad(P)(+) Transhydrogenase (B-Specific) | NAD + NADPH <-> NADH + NADP | cytosol | 1.6.1.1, 1.6.1.2, 1.6.1.3 | ano:RR32_15225 or acb:A1S_0567 or abm:ABSDF2952 or ano:RR32_05765 | -
NAD diphosphatase | H2O + NAD -> AMP + 2 H+ + Nicotinamide ribonucleotide | cytosol | 3.6.1.22, 3.6.1.9 | ano:RR32_12865 or hco:LOKO_01610 or pali:A3K91_0149 or ano:RR32_03680 or vbo:CKY39_26380 | -
L-Aspartate Oxidase | O2 + L-Aspartate -> H2O2 + Iminoaspartate | cytosol | 1.4.3.16 | ano:RR32_04995 | -
Rxnbwi-19.X | ATP + NAD <-> NADP + ADP + H+ | cytosol | 2.7.1.23 | ano:RR32_06200 | -